One subsystem of AGORA2 Alistipes indistinctus ERR2221377, a genome-scale metabolic model of Alistipes indistinctus ERR2221377, version 2.01: 144 reactions and 14 genes.

1. 14-methyl-hexa-decanoyl-ACP[acyl-carrier-protein] transferase, EC 2.3.1.180
   14-methyl-hexa-decanoyl-ACP + CoA <-> acyl carrier protein + fa12coa,Anteiso-C17:0 CoA Anteisoheptadecanoyl-CoA  (cytosol)
   Genes: ERR2221377.contigs.RAST.CDS.417

2. 2-methylbutanoyl-CoA[acyl-carrier-protein] transferase, EC 2.3.1.180
   2-methylbutanoyl-CoA(4-) + acyl carrier protein <-> 2-methylbutanoyl-ACP,2-methylbutyryl-ACP + CoA  (cytosol)
   Genes: ERR2221377.contigs.RAST.CDS.417

3. 12-methyl-tetra-decanoyl-ACP[acyl-carrier-protein] transferase, EC 2.3.1.180
   12-methyl-tetra-decanoyl-ACP + CoA <-> acyl carrier protein + fa4coa,Anteiso-C15:0 CoA Anteisopentadecanoyl-CoA  (cytosol)
   Genes: ERR2221377.contigs.RAST.CDS.417

4. 2-methylpropionyl-CoA[acyl-carrier-protein] transferase, EC 2.3.1.180
   acyl carrier protein + isobutyryl-CoA(4-) <-> 2-methylpropionyl-ACP,isobutyryl-ACP + CoA  (cytosol)
   Genes: ERR2221377.contigs.RAST.CDS.417

5. 14-methyl-pentadecanoyl-ACP[acyl-carrier-protein] transferase, EC 2.3.1.180
   14-methyl-pentadecanoyl-ACP + CoA <-> acyl carrier protein + fa6coa,Iso-C16:0 CoA Isohexadecanoyl-CoA  (cytosol)
   Genes: ERR2221377.contigs.RAST.CDS.417

6. 15-methyl-hexa-decanoyl-ACP[acyl-carrier-protein] transferase, EC 2.3.1.180
   15-methyl-hexa-decanoyl-ACP + CoA <-> acyl carrier protein + fa11coa, Iso-C17:0 CoA Isoheptadecanoyl-CoA  (cytosol)
   Genes: ERR2221377.contigs.RAST.CDS.417

7. 13-methyl-tetra-decanoyl-ACP[acyl-carrier-protein] transferase, EC 2.3.1.180
   13-methyl-tetra-decanoyl-ACP + CoA <-> acyl carrier protein + fa3coa,Iso-C15:0 CoA Isopentadecanoyl-CoA  (cytosol)
   Genes: ERR2221377.contigs.RAST.CDS.417

8. 12-methyl-tridecanoyl-ACP[acyl-carrier-protein] transferase, EC 2.3.1.180
   12-methyl-tridecanoyl-ACP + CoA <-> acyl carrier protein + fa1coa,Iso-C14:0 CoA Isotetradecanoyl-CoA  (cytosol)
   Genes: ERR2221377.contigs.RAST.CDS.417

9. 3-methylbutanoyl-CoA[acyl-carrier-protein] transferase, EC 2.3.1.180
   acyl carrier protein + Isovaleryl-CoA <-> 3-methylbutanoyl-ACP,isovaleryl-ACP + CoA  (cytosol)
   Genes: ERR2221377.contigs.RAST.CDS.417

10. hexadecanoyl-ACP[acyl-carrier-protein] transferase, EC 2.3.1.180
   CoA + Palmitoyl-ACP (n-C16:0ACP) <-> acyl carrier protein + Palmitoyl-CoA (n-C16:0CoA)  (cytosol)
   Genes: ERR2221377.contigs.RAST.CDS.417

11. stearyl-ACP[acyl-carrier-protein] transferase, EC 2.3.1.180
   CoA + Octadecanoyl-ACP (n-C18:0ACP) <-> acyl carrier protein + Stearoyl-CoA (n-C18:0CoA)  (cytosol)
   Genes: ERR2221377.contigs.RAST.CDS.417

12. tetradecanoyl-ACP[acyl-carrier-protein] transferase, EC 2.3.1.180
   CoA + Myristoyl-ACP (n-C14:0ACP) <-> acyl carrier protein + Tetradecanoyl-CoA (n-C14:0CoA)  (cytosol)
   Genes: ERR2221377.contigs.RAST.CDS.417

13. myristoyl-1-acylglycerol-3-phosphate O-acyltransferase, EC 2.3.1.51
   1-tetradecanoyl-sn-glycerol 3-phosphate + Tetradecanoyl-CoA (n-C14:0CoA) -> CoA + 1,2-ditetradecanoyl-sn-glycerol 3-phosphate  (cytosol)
   Genes: ERR2221377.contigs.RAST.CDS.415

14. CDP-diacylglycerol synthetase (n-C14:0), EC 2.7.7.41
   CTP + H+ + 1,2-ditetradecanoyl-sn-glycerol 3-phosphate -> CDP-1,2-ditetradecanoylglycerol + Diphosphate  (cytosol)
   Genes: ERR2221377.contigs.RAST.CDS.171

15. Phosphatidylserine syntase (n-C14:0), EC 2.7.8.8
   CDP-1,2-ditetradecanoylglycerol + L-serine -> CMP + H+ + phosphatidylserine (ditetradecanoyl, n-C14:0)  (cytosol)
   Genes: ERR2221377.contigs.RAST.CDS.889

16. Phosphatidylserine decarboxylase (n-C14:0), EC 4.1.1.65
   H+ + phosphatidylserine (ditetradecanoyl, n-C14:0) -> CO2 + phosphatidylethanolamine (ditetradecanoyl, n-C14:0)  (cytosol)
   Genes: ERR2221377.contigs.RAST.CDS.170

17. stearoyl-1-acylglycerol-3-phosphate O-acyltransferase, EC 2.3.1.51
   1-octadecanoyl-sn-glycerol 3-phosphate + Stearoyl-CoA (n-C18:0CoA) -> CoA + 1,2-dioctadecanoyl-sn-glycerol 3-phosphate  (cytosol)
   Genes: ERR2221377.contigs.RAST.CDS.415

18. CDP-diacylglycerol synthetase (n-C18:0), EC 2.7.7.41
   CTP + H+ + 1,2-dioctadecanoyl-sn-glycerol 3-phosphate -> CDP-1,2-dioctadecanoylglycerol + Diphosphate  (cytosol)
   Genes: ERR2221377.contigs.RAST.CDS.171

19. Phosphatidylglycerol synthase (n-C18:0), EC 2.7.8.5
   CDP-1,2-dioctadecanoylglycerol + Glycerol 3-phosphate -> CMP + H+ + Phosphatidylglycerophosphate (dioctadecanoyl, n-C18:0)  (cytosol)

20. phosphatidylglycerol phosphate phosphatase (n-C18:0), EC 3.1.3.27
   H2O + Phosphatidylglycerophosphate (dioctadecanoyl, n-C18:0) -> Phosphatidylglycerol (dioctadecanoyl, n-C18:0) + phosphate  (cytosol)

21. stearoyl-cardiolipin synthase, EC 2.7.8.-
   2 Phosphatidylglycerol (dioctadecanoyl, n-C18:0) <-> cardiolipin (tetraoctadecanoyl, n-C18:0) + Glycerol  (cytosol)
   Genes: ERR2221377.contigs.RAST.CDS.342

22. myristoyl-cardiolipin synthase, EC 2.7.8.-
   2 Phosphatidylglycerol (ditetradecanoyl, n-C14:0) <-> cardiolipin (tetratetradecanoyl, n-C14:0) + Glycerol  (cytosol)
   Genes: ERR2221377.contigs.RAST.CDS.342

23. palmitoyl-cardiolipin synthase, EC 2.7.8.-
   2 Phosphatidylglycerol (dihexadecanoyl, n-C16:0) <-> cardiolipin (tetrahexadecanoyl, n-C16:0) + Glycerol  (cytosol)
   Genes: ERR2221377.contigs.RAST.CDS.342

24. anteisopentadecanoyl-cardiolipin synthase, EC 2.7.8.-
   2 Phosphatidylglycerol (12-methyl-tetradecanoyl, anteiso-C15) <-> cardiolipin (12-methyl-tetradecanoyl, anteiso-C15) + Glycerol  (cytosol)
   Genes: ERR2221377.contigs.RAST.CDS.342

25. anteisoheptadecanoyl-cardiolipin synthase, EC 2.7.8.-
   2 Phosphatidylglycerol (14-methyl-hexadecanoyl, anteiso-C17) <-> cardiolipin (14-methyl-hexadecanoyl, anteiso-C17) + Glycerol  (cytosol)
   Genes: ERR2221377.contigs.RAST.CDS.342

26. isotetradecanoyl-cardiolipin synthase, EC 2.7.8.-
   2 Phosphatidylglycerol (12-methyltridecanoyl, iso-C14) <-> cardiolipin (12-methyl-tridecanoyl, iso-C14) + Glycerol  (cytosol)
   Genes: ERR2221377.contigs.RAST.CDS.342

27. isopentadecanoyl-cardiolipin synthase, EC 2.7.8.-
   2 Phosphatidylglycerol (13-methyltetradecanoyl, iso-C15) <-> cardiolipin (13-methyl-tetradecanoyl, iso-C15) + Glycerol  (cytosol)
   Genes: ERR2221377.contigs.RAST.CDS.342

28. isohexadecanoyl-cardiolipin synthase, EC 2.7.8.-
   2 Phosphatidylglycerol (14-methylpentadecanoyl, iso-C16) <-> cardiolipin (14-methyl-pentadecanoyl, iso-C16) + Glycerol  (cytosol)
   Genes: ERR2221377.contigs.RAST.CDS.342

29. isoheptadecanoyl-cardiolipin synthase, EC 2.7.8.-
   2 Phosphatidylglycerol (15-methyl-hexadecanoyl, iso-C17) <-> cardiolipin (15-methyl-hexadecanoyl, iso-C17) + Glycerol  (cytosol)
   Genes: ERR2221377.contigs.RAST.CDS.342

30. Glycerol Kinase, EC 2.7.1.30
   ATP + Glycerol -> ADP + Glycerol 3-phosphate + H+  (cytosol)

31. glycerol-3-phosphate acyltransferase (C12:0), EC 2.3.1.15
   Dodecanoyl-ACP (n-C12:0ACP) + Glycerol 3-phosphate -> 1-acyl-sn-glycerol 3-phosphate(2-) + acyl carrier protein  (cytosol)
   Genes: ERR2221377.contigs.RAST.CDS.2538 and ERR2221377.contigs.RAST.CDS.2353

32. 1-tetradecanoyl-sn-glycerol 3-phosphate O-acyltransferase (n-C12:0), EC 2.3.1.51
   1-acyl-sn-glycerol 3-phosphate(2-) + Dodecanoyl-ACP (n-C12:0ACP) -> acyl carrier protein + 1,2-didodecanoyl-sn-glycerol 3-phosphate  (cytosol)
   Genes: ERR2221377.contigs.RAST.CDS.415

33. CDP-diacylglycerol synthetase (n-C12:0), EC 2.7.7.41
   CTP + H+ + 1,2-didodecanoyl-sn-glycerol 3-phosphate -> CDP-1,2-didodecanoylglycerol + Diphosphate  (cytosol)
   Genes: ERR2221377.contigs.RAST.CDS.171

34. Phosphatidylserine syntase (n-C12:0), EC 2.7.8.8
   CDP-1,2-didodecanoylglycerol + L-serine -> CMP + H+ + phosphatidylserine (didodecanoyl, n-C12:0)  (cytosol)
   Genes: ERR2221377.contigs.RAST.CDS.889

35. Phosphatidylserine decarboxylase (n-C12:0), EC 4.1.1.65
   H+ + phosphatidylserine (didodecanoyl, n-C12:0) -> CO2 + phosphatidylethanolamine (didodecanoyl, n-C12:0)  (cytosol)
   Genes: ERR2221377.contigs.RAST.CDS.170

36. Lysophospholipase L1 (2-acylglycerophosphotidate, n-C12:0), EC 3.1.1.5
   1-acyl-sn-glycerol 3-phosphate(2-) + H2O -> laurate + Glycerol 3-phosphate + H+  (cytosol)
   Genes: ERR2221377.contigs.RAST.CDS.2062

37. glycerol-3-phosphate acyltransferase (C14:0), EC 2.3.1.15
   Glycerol 3-phosphate + Myristoyl-ACP (n-C14:0ACP) -> 1-tetradecanoyl-sn-glycerol 3-phosphate + acyl carrier protein  (cytosol)
   Genes: ERR2221377.contigs.RAST.CDS.2353 and ERR2221377.contigs.RAST.CDS.2538

38. 1-tetradecanoyl-sn-glycerol 3-phosphate O-acyltransferase (n-C14:0), EC 2.3.1.51
   1-tetradecanoyl-sn-glycerol 3-phosphate + Myristoyl-ACP (n-C14:0ACP) -> acyl carrier protein + 1,2-ditetradecanoyl-sn-glycerol 3-phosphate  (cytosol)
   Genes: ERR2221377.contigs.RAST.CDS.415

39. Lysophospholipase L1 (2-acylglycerophosphotidate, n-C14:0), EC 3.1.1.5
   1-tetradecanoyl-sn-glycerol 3-phosphate + H2O -> Glycerol 3-phosphate + H+ + tetradecanoate (n-C14:0)  (cytosol)
   Genes: ERR2221377.contigs.RAST.CDS.2062

40. glycerol-3-phosphate acyltransferase (C14:1), EC 2.3.1.15
   Glycerol 3-phosphate + cis-tetradec-7-enoyl-[acyl-carrier protein] (n-C14:1) -> 1-tetradec-7-enoyl-sn-glycerol 3-phosphate + acyl carrier protein  (cytosol)
   Genes: ERR2221377.contigs.RAST.CDS.2538 and ERR2221377.contigs.RAST.CDS.2353

41. 1-tetradec-7-enoyl-sn-glycerol 3-phosphate O-acyltransferase (n-C14:1), EC 2.3.1.51
   1-tetradec-7-enoyl-sn-glycerol 3-phosphate + cis-tetradec-7-enoyl-[acyl-carrier protein] (n-C14:1) -> acyl carrier protein + 1,2-ditetradec-7-enoyl-sn-glycerol 3-phosphate  (cytosol)
   Genes: ERR2221377.contigs.RAST.CDS.415

42. CDP-diacylglycerol synthetase (n-C14:1), EC 2.7.7.41
   CTP + H+ + 1,2-ditetradec-7-enoyl-sn-glycerol 3-phosphate -> CDP-1,2-ditetradec-7-enoylglycerol + Diphosphate  (cytosol)
   Genes: ERR2221377.contigs.RAST.CDS.171

43. Phosphatidylserine syntase (n-C14:1), EC 2.7.8.8
   CDP-1,2-ditetradec-7-enoylglycerol + L-serine -> CMP + H+ + phosphatidylserine (ditetradec-7-enoyl, n-C14:1)  (cytosol)
   Genes: ERR2221377.contigs.RAST.CDS.889

44. Phosphatidylserine decarboxylase (n-C14:1), EC 4.1.1.65
   H+ + phosphatidylserine (ditetradec-7-enoyl, n-C14:1) -> CO2 + phosphatidylethanolamine (ditetradec-7-enoyl, n-C14:1)  (cytosol)
   Genes: ERR2221377.contigs.RAST.CDS.170

45. Lysophospholipase L1 (2-acylglycerophosphotidate, n-C14:1), EC 3.1.1.5
   1-tetradec-7-enoyl-sn-glycerol 3-phosphate + H2O -> Glycerol 3-phosphate + H+ + tetradecenoate (n-C14:1)  (cytosol)
   Genes: ERR2221377.contigs.RAST.CDS.2062

46. glycerol-3-phosphate acyltransferase (C16:0), EC 2.3.1.15
   Glycerol 3-phosphate + Palmitoyl-ACP (n-C16:0ACP) -> 1-hexadecanoyl-sn-glycerol 3-phosphate + acyl carrier protein  (cytosol)
   Genes: ERR2221377.contigs.RAST.CDS.2538 and ERR2221377.contigs.RAST.CDS.2353

47. palmitoyl-1-acylglycerol-3-phosphate O-acyltransferase, EC 2.3.1.51
   1-hexadecanoyl-sn-glycerol 3-phosphate + Palmitoyl-CoA (n-C16:0CoA) -> CoA + 1,2-dihexadecanoyl-sn-glycerol 3-phosphate  (cytosol)
   Genes: ERR2221377.contigs.RAST.CDS.415

48. CDP-diacylglycerol synthetase (n-C16:0), EC 2.7.7.41
   CTP + H+ + 1,2-dihexadecanoyl-sn-glycerol 3-phosphate -> CDP-1,2-dihexadecanoylglycerol + Diphosphate  (cytosol)
   Genes: ERR2221377.contigs.RAST.CDS.171

49. Phosphatidylserine syntase (n-C16:0), EC 2.7.8.8
   CDP-1,2-dihexadecanoylglycerol + L-serine -> CMP + H+ + phosphatidylserine (dihexadecanoyl, n-C16:0)  (cytosol)
   Genes: ERR2221377.contigs.RAST.CDS.889

50. Phosphatidylserine decarboxylase (n-C16:0), EC 4.1.1.65
   H+ + phosphatidylserine (dihexadecanoyl, n-C16:0) -> CO2 + phosphatidylethanolamine (dihexadecanoyl, n-C16:0)  (cytosol)
   Genes: ERR2221377.contigs.RAST.CDS.170

51. 1-hexadecanoyl-sn-glycerol 3-phosphate O-acyltransferase (n-C16:0), EC 2.3.1.51
   1-hexadecanoyl-sn-glycerol 3-phosphate + Palmitoyl-ACP (n-C16:0ACP) -> acyl carrier protein + 1,2-dihexadecanoyl-sn-glycerol 3-phosphate  (cytosol)
   Genes: ERR2221377.contigs.RAST.CDS.415

52. Lysophospholipase L1 (2-acylglycerophosphotidate, n-C16:0), EC 3.1.1.5
   1-hexadecanoyl-sn-glycerol 3-phosphate + H2O -> Glycerol 3-phosphate + H+ + Hexadecanoate (n-C16:0)  (cytosol)
   Genes: ERR2221377.contigs.RAST.CDS.2062

53. glycerol-3-phosphate acyltransferase (C16:1), EC 2.3.1.15
   Glycerol 3-phosphate + cis-hexadec-9-enoyl-[acyl-carrier protein] (n-C16:1) -> 1-hexadec-9-enoyl-sn-glycerol 3-phosphate + acyl carrier protein  (cytosol)
   Genes: ERR2221377.contigs.RAST.CDS.2353 and ERR2221377.contigs.RAST.CDS.2538

54. 1-hexadec-7-enoyl-sn-glycerol 3-phosphate O-acyltransferase (n-C16:1), EC 2.3.1.51
   1-hexadec-9-enoyl-sn-glycerol 3-phosphate + cis-hexadec-9-enoyl-[acyl-carrier protein] (n-C16:1) -> acyl carrier protein + 1,2-dihexadec-9-enoyl-sn-glycerol 3-phosphate  (cytosol)
   Genes: ERR2221377.contigs.RAST.CDS.415

55. CDP-diacylglycerol synthetase (n-C16:1), EC 2.7.7.41
   CTP + H+ + 1,2-dihexadec-9-enoyl-sn-glycerol 3-phosphate -> CDP-1,2-dihexadec-9-enoylglycerol + Diphosphate  (cytosol)
   Genes: ERR2221377.contigs.RAST.CDS.171

56. Phosphatidylserine syntase (n-C16:1), EC 2.7.8.8
   CDP-1,2-dihexadec-9-enoylglycerol + L-serine -> CMP + H+ + phosphatidylserine (dihexadec-9-enoyl, n-C16:1)  (cytosol)
   Genes: ERR2221377.contigs.RAST.CDS.889

57. Phosphatidylserine decarboxylase (n-C16:1), EC 4.1.1.65
   H+ + phosphatidylserine (dihexadec-9-enoyl, n-C16:1) -> CO2 + phosphatidylethanolamine (dihexadec-9enoyl, n-C16:1)  (cytosol)
   Genes: ERR2221377.contigs.RAST.CDS.170

58. Lysophospholipase L1 (2-acylglycerophosphotidate, n-C16:1), EC 3.1.1.5
   1-hexadec-9-enoyl-sn-glycerol 3-phosphate + H2O -> Glycerol 3-phosphate + H+ + Hexadecenoate (n-C16:1)  (cytosol)
   Genes: ERR2221377.contigs.RAST.CDS.2062

59. glycerol-3-phosphate acyltransferase (C18:0), EC 2.3.1.15
   Glycerol 3-phosphate + Octadecanoyl-ACP (n-C18:0ACP) -> 1-octadecanoyl-sn-glycerol 3-phosphate + acyl carrier protein  (cytosol)
   Genes: ERR2221377.contigs.RAST.CDS.2538 and ERR2221377.contigs.RAST.CDS.2353

60. 1-octadecanoyl-sn-glycerol 3-phosphate O-acyltransferase (n-C18:0), EC 2.3.1.51
   1-octadecanoyl-sn-glycerol 3-phosphate + Octadecanoyl-ACP (n-C18:0ACP) -> acyl carrier protein + 1,2-dioctadecanoyl-sn-glycerol 3-phosphate  (cytosol)
   Genes: ERR2221377.contigs.RAST.CDS.415

61. Lysophospholipase L1 (2-acylglycerophosphotidate, n-C18:0), EC 3.1.1.5
   1-octadecanoyl-sn-glycerol 3-phosphate + H2O -> Glycerol 3-phosphate + H+ + octadecanoate (n-C18:0)  (cytosol)
   Genes: ERR2221377.contigs.RAST.CDS.2062

62. glycerol-3-phosphate acyltransferase (C18:1), EC 2.3.1.15
   Glycerol 3-phosphate + cis-octadec-11-enoyl-[acyl-carrier protein] (n-C18:1) -> 1-octadec-11-enoyl-sn-glycerol 3-phosphate + acyl carrier protein  (cytosol)
   Genes: ERR2221377.contigs.RAST.CDS.2538 and ERR2221377.contigs.RAST.CDS.2353

63. 1-octadec-7-enoyl-sn-glycerol 3-phosphate O-acyltransferase (n-C18:1), EC 2.3.1.51
   1-octadec-11-enoyl-sn-glycerol 3-phosphate + cis-octadec-11-enoyl-[acyl-carrier protein] (n-C18:1) -> acyl carrier protein + 1,2-dioctadec-11-enoyl-sn-glycerol 3-phosphate  (cytosol)
   Genes: ERR2221377.contigs.RAST.CDS.415

64. CDP-diacylglycerol synthetase (n-C18:1), EC 2.7.7.41
   CTP + H+ + 1,2-dioctadec-11-enoyl-sn-glycerol 3-phosphate -> CDP-1,2-dioctadec-11-enoylglycerol + Diphosphate  (cytosol)
   Genes: ERR2221377.contigs.RAST.CDS.171

65. Phosphatidylserine syntase (n-C18:1), EC 2.7.8.8
   CDP-1,2-dioctadec-11-enoylglycerol + L-serine -> CMP + H+ + phosphatidylserine (dioctadec-11-enoyl, n-C18:1)  (cytosol)
   Genes: ERR2221377.contigs.RAST.CDS.889

66. Phosphatidylserine decarboxylase (n-C18:1), EC 4.1.1.65
   H+ + phosphatidylserine (dioctadec-11-enoyl, n-C18:1) -> CO2 + phosphatidylethanolamine (dioctadec-11-enoyl, n-C18:1)  (cytosol)
   Genes: ERR2221377.contigs.RAST.CDS.170

67. Lysophospholipase L1 (2-acylglycerophosphotidate, n-C18:1), EC 3.1.1.5
   1-octadec-11-enoyl-sn-glycerol 3-phosphate + H2O -> Glycerol 3-phosphate + H+ + octadecenoate (n-C18:1)  (cytosol)
   Genes: ERR2221377.contigs.RAST.CDS.2062

68. anteisopentadecanoyl-glycerol-3-phosphate O-acyltransferase, EC 2.3.1.15
   fa4coa,Anteiso-C15:0 CoA Anteisopentadecanoyl-CoA + Glycerol 3-phosphate + H+ -> 1-anteisopentadecanoyl-sn-glycerol 3-phosphate (12-methyl-tetradecanoyl, anteiso-C15) + CoA  (cytosol)
   Genes: ERR2221377.contigs.RAST.CDS.2353 and ERR2221377.contigs.RAST.CDS.2538

69. anteisopentadecanoyl-1-acylglycerol-3-phosphate O-acyltransferase, EC 2.3.1.51
   1-anteisopentadecanoyl-sn-glycerol 3-phosphate (12-methyl-tetradecanoyl, anteiso-C15) + fa4coa,Anteiso-C15:0 CoA Anteisopentadecanoyl-CoA -> CoA + H+ + 1,2-dianteisopentadecanoyl-sn-glycerol 3-phosphate (12-methyl-tetradecanoyl, anteiso-C15)  (cytosol)
   Genes: ERR2221377.contigs.RAST.CDS.415

70. anteisopentadecanoyl-phosphatidate cytidylyltransferase, EC 2.7.7.41
   CTP + H+ + 1,2-dianteisopentadecanoyl-sn-glycerol 3-phosphate (12-methyl-tetradecanoyl, anteiso-C15) -> CDP-1,2-dianteisopentadecanoylglycerol (12-methyl-tetradecanoyl, anteiso-C15) + Diphosphate  (cytosol)
   Genes: ERR2221377.contigs.RAST.CDS.171

71. anteisopentadecanoyl-CDPdiacylglycerol-serine O-phosphatidyltransferase, EC 2.7.8.8
   CDP-1,2-dianteisopentadecanoylglycerol (12-methyl-tetradecanoyl, anteiso-C15) + L-serine -> CMP + H+ + Phosphatidylserine (12-methyl-tetradecanoyl, anteiso-C15)  (cytosol)
   Genes: ERR2221377.contigs.RAST.CDS.889

72. anteisopentadecanoyl-phosphatidylserine decarboxylase, EC 4.1.1.65
   H+ + Phosphatidylserine (12-methyl-tetradecanoyl, anteiso-C15) -> CO2 + Phosphatidylethanolamine (12-methyl-tetradecanoyl, anteiso-C15)  (cytosol)
   Genes: ERR2221377.contigs.RAST.CDS.170

73. anteisoheptadecanoyl-glycerol-3-phosphate O-acyltransferase, EC 2.3.1.15
   fa12coa,Anteiso-C17:0 CoA Anteisoheptadecanoyl-CoA + Glycerol 3-phosphate -> 1-anteisoheptadecanoyl-sn-glycerol 3-phosphate (14-methyl-hexadecanoyl, anteiso-C17) + CoA  (cytosol)
   Genes: ERR2221377.contigs.RAST.CDS.2353 and ERR2221377.contigs.RAST.CDS.2538

74. anteisoheptadecanoyl-1-acylglycerol-3-phosphate O-acyltransferase, EC 2.3.1.51
   1-anteisoheptadecanoyl-sn-glycerol 3-phosphate (14-methyl-hexadecanoyl, anteiso-C17) + fa12coa,Anteiso-C17:0 CoA Anteisoheptadecanoyl-CoA -> CoA + 1,2-dianteisoheptadecanoyl-sn-glycerol 3-phosphate (14-methyl-hexadecanoyl, anteiso-C17)  (cytosol)
   Genes: ERR2221377.contigs.RAST.CDS.415

75. anteisoheptadecanoyl-phosphatidate cytidylyltransferase, EC 2.7.7.41
   CTP + H+ + 1,2-dianteisoheptadecanoyl-sn-glycerol 3-phosphate (14-methyl-hexadecanoyl, anteiso-C17) -> CDP-1,2-dianteisoheptadecanoylglycerol (14-methyl-hexadecanoyl, anteiso-C17) + Diphosphate  (cytosol)
   Genes: ERR2221377.contigs.RAST.CDS.171

76. anteisoheptadecanoyl-CDPdiacylglycerolsn-glycerol-3-phosphate 3-phosphatidyltransferase, EC 2.7.8.5
   CDP-1,2-dianteisoheptadecanoylglycerol (14-methyl-hexadecanoyl, anteiso-C17) + Glycerol 3-phosphate -> CMP + H+ + Phosphatidylglycerophosphate (14-methyl-hexadecanoyl, anteiso-C17)  (cytosol)

77. anteisoheptadecanoyl-Phosphatidylglycerophosphate phosphohydrolase, EC 3.1.3.27
   H2O + Phosphatidylglycerophosphate (14-methyl-hexadecanoyl, anteiso-C17) -> Phosphatidylglycerol (14-methyl-hexadecanoyl, anteiso-C17) + phosphate  (cytosol)

78. anteisoheptadecanoyl-CDPdiacylglycerol-serine O-phosphatidyltransferase, EC 2.7.8.8
   CDP-1,2-dianteisoheptadecanoylglycerol (14-methyl-hexadecanoyl, anteiso-C17) + L-serine -> CMP + H+ + Phosphatidylserine (14-methyl-hexadecanoyl, anteiso-C17)  (cytosol)
   Genes: ERR2221377.contigs.RAST.CDS.889

79. anteisoheptadecanoyl-phosphatidylserine decarboxylase, EC 4.1.1.65
   H+ + Phosphatidylserine (14-methyl-hexadecanoyl, anteiso-C17) -> CO2 + Phosphatidylethanolamine (14-methyl-hexadecanoyl, anteiso-C17)  (cytosol)
   Genes: ERR2221377.contigs.RAST.CDS.170

80. isotetradecanoyl-glycerol-3-phosphate O-acyltransferase, EC 2.3.1.15
   Glycerol 3-phosphate + H+ + fa1coa,Iso-C14:0 CoA Isotetradecanoyl-CoA -> 1-isotetradecanoyl-sn-glycerol 3-phosphate (12-methyl-tridecanoyl, iso-C14) + CoA  (cytosol)
   Genes: ERR2221377.contigs.RAST.CDS.2353 and ERR2221377.contigs.RAST.CDS.2538

81. isotetradecanoyl-1-acylglycerol-3-phosphate O-acyltransferase, EC 2.3.1.51
   1-isotetradecanoyl-sn-glycerol 3-phosphate (12-methyl-tridecanoyl, iso-C14) + fa1coa,Iso-C14:0 CoA Isotetradecanoyl-CoA -> CoA + H+ + 1,2-diisotetradecanoyl-sn-glycerol 3-phosphate (12-methyl-tridecanoyl, iso-C14)  (cytosol)
   Genes: ERR2221377.contigs.RAST.CDS.415

82. isotetradecanoyl-phosphatidate cytidylyltransferase, EC 2.7.7.41
   CTP + H+ + 1,2-diisotetradecanoyl-sn-glycerol 3-phosphate (12-methyl-tridecanoyl, iso-C14) -> CDP-1,2-diisotetradecanoylglycerol (12-methyl-tridecanoyl, iso-C14) + Diphosphate  (cytosol)
   Genes: ERR2221377.contigs.RAST.CDS.171

83. isotetradecanoyl-CDPdiacylglycerol-serine O-phosphatidyltransferase, EC 2.7.8.8
   CDP-1,2-diisotetradecanoylglycerol (12-methyl-tridecanoyl, iso-C14) + L-serine -> CMP + H+ + Phosphatidylserine (12-methyl-tridecanoyl, iso-C14)  (cytosol)
   Genes: ERR2221377.contigs.RAST.CDS.889

84. isotetradecanoyl-phosphatidylserine decarboxylase, EC 4.1.1.65
   H+ + Phosphatidylserine (12-methyl-tridecanoyl, iso-C14) -> CO2 + Phosphatidylethanolamine (12-methyl-tridecanoyl, iso-C14)  (cytosol)
   Genes: ERR2221377.contigs.RAST.CDS.170

85. isopentadecanoyl-glycerol-3-phosphate O-acyltransferase, EC 2.3.1.15
   Glycerol 3-phosphate + H+ + fa3coa,Iso-C15:0 CoA Isopentadecanoyl-CoA -> 1-isopentadecanoyl-sn-glycerol 3-phosphate (13-methyl-tetradecanoyl, iso-C15) + CoA  (cytosol)
   Genes: ERR2221377.contigs.RAST.CDS.2353 and ERR2221377.contigs.RAST.CDS.2538

86. isopentadecanoyl-1-acylglycerol-3-phosphate O-acyltransferase, EC 2.3.1.51
   1-isopentadecanoyl-sn-glycerol 3-phosphate (13-methyl-tetradecanoyl, iso-C15) + fa3coa,Iso-C15:0 CoA Isopentadecanoyl-CoA -> CoA + H+ + 1,2-diisopentadecanoyl-sn-glycerol 3-phosphate (13-methyl-tetradecanoyl, iso-C15)  (cytosol)
   Genes: ERR2221377.contigs.RAST.CDS.415

87. isopentadecanoyl-phosphatidate cytidylyltransferase, EC 2.7.7.41
   CTP + H+ + 1,2-diisopentadecanoyl-sn-glycerol 3-phosphate (13-methyl-tetradecanoyl, iso-C15) -> CDP-1,2-diisopentadecanoylglycerol (13-methyl-tetradecanoyl, iso-C15) + Diphosphate  (cytosol)
   Genes: ERR2221377.contigs.RAST.CDS.171

88. isopentadecanoyl-CDPdiacylglycerol-serine O-phosphatidyltransferase, EC 2.7.8.8
   CDP-1,2-diisopentadecanoylglycerol (13-methyl-tetradecanoyl, iso-C15) + L-serine -> CMP + H+ + Phosphatidylserine (13-methyl-tetradecanoyl, iso-C15)  (cytosol)
   Genes: ERR2221377.contigs.RAST.CDS.889

89. isopentadecanoyl-phosphatidylserine decarboxylase, EC 4.1.1.65
   H+ + Phosphatidylserine (13-methyl-tetradecanoyl, iso-C15) -> CO2 + Phosphatidylethanolamine (13-methyl-tetradecanoyl, iso-C15)  (cytosol)
   Genes: ERR2221377.contigs.RAST.CDS.170

90. isohexadecanoyl-glycerol-3-phosphate O-acyltransferase, EC 2.3.1.15
   Glycerol 3-phosphate + H+ + fa6coa,Iso-C16:0 CoA Isohexadecanoyl-CoA -> 1-isohexadecanoyl-sn-glycerol 3-phosphate (14-methyl-pentadecanoyl, iso-C16) + CoA  (cytosol)
   Genes: ERR2221377.contigs.RAST.CDS.2353 and ERR2221377.contigs.RAST.CDS.2538

91. isohexadecanoyl-1-acylglycerol-3-phosphate O-acyltransferase, EC 2.3.1.51
   1-isohexadecanoyl-sn-glycerol 3-phosphate (14-methyl-pentadecanoyl, iso-C16) + fa6coa,Iso-C16:0 CoA Isohexadecanoyl-CoA -> CoA + H+ + 1,2-diisohexadecanoyl-sn-glycerol 3-phosphate (14-methyl-pentadecanoyl, iso-C16)  (cytosol)
   Genes: ERR2221377.contigs.RAST.CDS.415

92. isohexadecanoyl-phosphatidate cytidylyltransferase, EC 2.7.7.41
   CTP + H+ + 1,2-diisohexadecanoyl-sn-glycerol 3-phosphate (14-methyl-pentadecanoyl, iso-C16) -> CDP-1,2-diisohexadecanoylglycerol (14-methyl-pentadecanoyl, iso-C16) + Diphosphate  (cytosol)
   Genes: ERR2221377.contigs.RAST.CDS.171

93. isohexadecanoyl-CDPdiacylglycerol-serine O-phosphatidyltransferase, EC 2.7.8.8
   CDP-1,2-diisohexadecanoylglycerol (14-methyl-pentadecanoyl, iso-C16) + L-serine -> CMP + H+ + Phosphatidylserine (14-methyl-pentadecanoyl, iso-C16)  (cytosol)
   Genes: ERR2221377.contigs.RAST.CDS.889

94. isohexadecanoyl-phosphatidylserine decarboxylase, EC 4.1.1.65
   H+ + Phosphatidylserine (14-methyl-pentadecanoyl, iso-C16) -> CO2 + Phosphatidylethanolamine (14-methyl-pentadecanoyl, iso-C16)  (cytosol)
   Genes: ERR2221377.contigs.RAST.CDS.170

95. isoheptadecanoyl-glycerol-3-phosphate O-acyltransferase, EC 2.3.1.15
   Glycerol 3-phosphate + fa11coa, Iso-C17:0 CoA Isoheptadecanoyl-CoA -> 1-isoheptadecanoyl-sn-glycerol 3-phosphate (15-methyl-hexadecanoyl, iso-C17) + CoA  (cytosol)
   Genes: ERR2221377.contigs.RAST.CDS.2353 and ERR2221377.contigs.RAST.CDS.2538

96. isoheptadecanoyl-1-acylglycerol-3-phosphate O-acyltransferase, EC 2.3.1.51
   1-isoheptadecanoyl-sn-glycerol 3-phosphate (15-methyl-hexadecanoyl, iso-C17) + fa11coa, Iso-C17:0 CoA Isoheptadecanoyl-CoA -> CoA + 1,2-diisoheptadecanoyl-sn-glycerol 3-phosphate (15-methyl-hexadecanoyl, iso-C17)  (cytosol)
   Genes: ERR2221377.contigs.RAST.CDS.415

97. isoheptadecanoyl-phosphatidate cytidylyltransferase, EC 2.7.7.41
   CTP + H+ + 1,2-diisoheptadecanoyl-sn-glycerol 3-phosphate (15-methyl-hexadecanoyl, iso-C17) -> CDP-1,2-diisoheptadecanoylglycerol (15-methyl-hexadecanoyl, iso-C17) + Diphosphate  (cytosol)
   Genes: ERR2221377.contigs.RAST.CDS.171

98. isoheptadecanoyl-CDPdiacylglycerolsn-glycerol-3-phosphate 3-phosphatidyltransferase, EC 2.7.8.5
   CDP-1,2-diisoheptadecanoylglycerol (15-methyl-hexadecanoyl, iso-C17) + Glycerol 3-phosphate -> CMP + H+ + Phosphatidylglycerophosphate (15-methyl-hexadecanoyl, iso-C17)  (cytosol)

99. isoheptadecanoyl-Phosphatidylglycerophosphate phosphohydrolase, EC 3.1.3.27
   H2O + Phosphatidylglycerophosphate (15-methyl-hexadecanoyl, iso-C17) -> Phosphatidylglycerol (15-methyl-hexadecanoyl, iso-C17) + phosphate  (cytosol)

100. isoheptadecanoyl-CDPdiacylglycerol-serine O-phosphatidyltransferase, EC 2.7.8.8
   CDP-1,2-diisoheptadecanoylglycerol (15-methyl-hexadecanoyl, iso-C17) + L-serine -> CMP + H+ + Phosphatidylserine (15-methyl-hexadecanoyl, iso-C17)  (cytosol)
   Genes: ERR2221377.contigs.RAST.CDS.889

101. isoheptadecanoyl-phosphatidylserine decarboxylase, EC 4.1.1.65
   H+ + Phosphatidylserine (15-methyl-hexadecanoyl, iso-C17) -> CO2 + Phosphatidylethanolamine (15-methyl-hexadecanoyl, iso-C17)  (cytosol)
   Genes: ERR2221377.contigs.RAST.CDS.170

102. Glycerol-3-Phosphate Dehydrogenase (NAD), EC 1.1.1.94
   Glycerol 3-phosphate + NAD+ <-> Dihydroxyacetone phosphate + H+ + NADH  (cytosol)
   Genes: ERR2221377.contigs.RAST.CDS.359

103. Alkaline Phosphatase, EC 3.1.3.1
   Dihydroxyacetone phosphate + H2O -> glycerone + phosphate  (cytosol)
   Genes: ERR2221377.contigs.RAST.CDS.1349 or ERR2221377.contigs.RAST.CDS.2452 or ERR2221377.contigs.RAST.CDS.2252

104. glycerol-3-phosphate dehydrogenase (NADP), EC 1.1.1.94
   Glycerol 3-phosphate + NADP+ -> Dihydroxyacetone phosphate + H+ + NADPH  (cytosol)
   Genes: ERR2221377.contigs.RAST.CDS.359

105. Phosphatidylserine syntase (n-C18:0), EC 2.7.8.8
   CDP-1,2-dioctadecanoylglycerol + L-serine -> CMP + H+ + phosphatidylserine (dioctadecanoyl, n-C18:0)  (cytosol)
   Genes: ERR2221377.contigs.RAST.CDS.889

106. Phosphatidylserine decarboxylase (n-C18:0), EC 4.1.1.65
   H+ + phosphatidylserine (dioctadecanoyl, n-C18:0) -> CO2 + phosphatidylethanolamine (dioctadecanoyl, n-C18:0)  (cytosol)
   Genes: ERR2221377.contigs.RAST.CDS.170

107. Glycerophosphodiester Phosphodiesterase (Glycerophosphocholine), EC 3.1.4.2, 3.1.4.46
   sn-Glycero-3-phosphocholine + H2O -> Choline + Glycerol 3-phosphate + H+  (cytosol)
   Genes: ERR2221377.contigs.RAST.CDS.1455

108. Lysophospholipase L1 (2-acylglycerophosphoethanolamine, n-C12:0), EC 3.1.1.5
   1-Acyl-sn-glycero-3-phosphoethanolamine (n-C12:0) + H2O -> laurate + sn-Glycero-3-phosphoethanolamine + H+  (cytosol)
   Genes: ERR2221377.contigs.RAST.CDS.2062

109. Glycerophosphodiester phosphodiesterase (Glycerophosphoethanolamine), EC 3.1.4.46
   sn-Glycero-3-phosphoethanolamine + H2O -> Ethanolamine + Glycerol 3-phosphate + H+  (cytosol)
   Genes: ERR2221377.contigs.RAST.CDS.1455

110. Lysophospholipase L1 (2-acylglycerophosphoethanolamine, n-C14:0), EC 3.1.1.5
   1-Acyl-sn-glycero-3-phosphoethanolamine (n-C14:0) + H2O -> sn-Glycero-3-phosphoethanolamine + H+ + tetradecanoate (n-C14:0)  (cytosol)
   Genes: ERR2221377.contigs.RAST.CDS.2062

111. Lysophospholipase L1 (2-acylglycerophosphoethanolamine, n-C14:1), EC 3.1.1.5
   1-Acyl-sn-glycero-3-phosphoethanolamine (n-C14:1) + H2O -> sn-Glycero-3-phosphoethanolamine + H+ + tetradecenoate (n-C14:1)  (cytosol)
   Genes: ERR2221377.contigs.RAST.CDS.2062

112. Lysophospholipase L1 (2-acylglycerophosphoethanolamine, n-C16:0), EC 3.1.1.5
   1-Acyl-sn-glycero-3-phosphoethanolamine (n-C16:0) + H2O -> sn-Glycero-3-phosphoethanolamine + H+ + Hexadecanoate (n-C16:0)  (cytosol)
   Genes: ERR2221377.contigs.RAST.CDS.2062

113. Lysophospholipase L1 (2-acylglycerophosphoethanolamine, n-C16:1), EC 3.1.1.5
   1-Acyl-sn-glycero-3-phosphoethanolamine (n-C16:1) + H2O -> sn-Glycero-3-phosphoethanolamine + H+ + Hexadecenoate (n-C16:1)  (cytosol)
   Genes: ERR2221377.contigs.RAST.CDS.2062

114. Lysophospholipase L1 (2-acylglycerophosphoethanolamine, n-C18:0), EC 3.1.1.5
   1-Acyl-sn-glycero-3-phosphoethanolamine (n-C18:0) + H2O -> sn-Glycero-3-phosphoethanolamine + H+ + octadecanoate (n-C18:0)  (cytosol)
   Genes: ERR2221377.contigs.RAST.CDS.2062

115. Lysophospholipase L1 (2-acylglycerophosphoethanolamine, n-C18:1), EC 3.1.1.5
   1-Acyl-sn-glycero-3-phosphoethanolamine (n-C18:1) + H2O -> sn-Glycero-3-phosphoethanolamine + H+ + octadecenoate (n-C18:1)  (cytosol)
   Genes: ERR2221377.contigs.RAST.CDS.2062

116. Lysophospholipase L1 (2-acylglycerophosphoglycerol, n-C12:0), EC 3.1.1.5
   1-Acyl-sn-glycero-3-phosphoglycerol (n-C12:0) + H2O -> laurate + Glycerophosphoglycerol + H+  (cytosol)
   Genes: ERR2221377.contigs.RAST.CDS.2062

117. Glycerophosphodiester phosphodiesterase (Glycerophosphoglycerol), EC 3.1.4.46
   Glycerophosphoglycerol + H2O -> Glycerol 3-phosphate + Glycerol + H+  (cytosol)
   Genes: ERR2221377.contigs.RAST.CDS.1455

118. Lysophospholipase L1 (2-acylglycerophosphoglycerol, n-C14:0), EC 3.1.1.5
   1-Acyl-sn-glycero-3-phosphoglycerol (n-C14:0) + H2O -> Glycerophosphoglycerol + H+ + tetradecanoate (n-C14:0)  (cytosol)
   Genes: ERR2221377.contigs.RAST.CDS.2062

119. Lysophospholipase L1 (2-acylglycerophosphoglycerol, n-C14:1), EC 3.1.1.5
   1-Acyl-sn-glycero-3-phosphoglycerol (n-C14:1) + H2O -> Glycerophosphoglycerol + H+ + tetradecenoate (n-C14:1)  (cytosol)
   Genes: ERR2221377.contigs.RAST.CDS.2062

120. Lysophospholipase L1 (2-acylglycerophosphoglycerol, n-C16:0), EC 3.1.1.5
   1-Acyl-sn-glycero-3-phosphoglycerol (n-C16:0) + H2O -> Glycerophosphoglycerol + H+ + Hexadecanoate (n-C16:0)  (cytosol)
   Genes: ERR2221377.contigs.RAST.CDS.2062

121. Lysophospholipase L1 (2-acylglycerophosphoglycerol, n-C16:1), EC 3.1.1.5
   1-Acyl-sn-glycero-3-phosphoglycerol (n-C16:1) + H2O -> Glycerophosphoglycerol + H+ + Hexadecenoate (n-C16:1)  (cytosol)
   Genes: ERR2221377.contigs.RAST.CDS.2062

122. Lysophospholipase L1 (2-acylglycerophosphoglycerol, n-C18:0), EC 3.1.1.5
   1-Acyl-sn-glycero-3-phosphoglycerol (n-C18:0) + H2O -> Glycerophosphoglycerol + H+ + octadecanoate (n-C18:0)  (cytosol)
   Genes: ERR2221377.contigs.RAST.CDS.2062

123. Lysophospholipase L1 (2-acylglycerophosphoglycerol, n-C18:1), EC 3.1.1.5
   1-Acyl-sn-glycero-3-phosphoglycerol (n-C18:1) + H2O -> Glycerophosphoglycerol + H+ + octadecenoate (n-C18:1)  (cytosol)
   Genes: ERR2221377.contigs.RAST.CDS.2062

124. Lysophospholipase L2 (2-acylglycerophosphotidate, n-C12:0), EC 3.1.1.5
   2-dodecanoyl-sn-glycerol 3-phosphate + H2O -> laurate + Glycerol 3-phosphate + 2 H+  (cytosol)
   Genes: ERR2221377.contigs.RAST.CDS.2062

125. Lysophospholipase L2 (2-acylglycerophosphotidate, n-C14:0), EC 3.1.1.5
   2-tetradecanoyl-sn-glycerol 3-phosphate + H2O -> Glycerol 3-phosphate + 2 H+ + tetradecanoate (n-C14:0)  (cytosol)
   Genes: ERR2221377.contigs.RAST.CDS.2062

126. Lysophospholipase L2 (2-acylglycerophosphotidate, n-C14:1), EC 3.1.1.5
   2-tetradec-7-enoyl-sn-glycerol 3-phosphate + H2O -> Glycerol 3-phosphate + 2 H+ + tetradecenoate (n-C14:1)  (cytosol)
   Genes: ERR2221377.contigs.RAST.CDS.2062

127. Lysophospholipase L2 (2-acylglycerophosphotidate, n-C16:0), EC 3.1.1.5
   2-hexadecanoyl-sn-glycerol 3-phosphate + H2O -> Glycerol 3-phosphate + 2 H+ + Hexadecanoate (n-C16:0)  (cytosol)
   Genes: ERR2221377.contigs.RAST.CDS.2062

128. Lysophospholipase L2 (2-acylglycerophosphotidate, n-C16:1), EC 3.1.1.5
   2-hexadec-9-enoyl-sn-glycerol 3-phosphate + H2O -> Glycerol 3-phosphate + 2 H+ + Hexadecenoate (n-C16:1)  (cytosol)
   Genes: ERR2221377.contigs.RAST.CDS.2062

129. Lysophospholipase L2 (2-acylglycerophosphotidate, n-C18:0), EC 3.1.1.5
   2-octadecanoyl-sn-glycerol 3-phosphate + H2O -> Glycerol 3-phosphate + 2 H+ + octadecanoate (n-C18:0)  (cytosol)
   Genes: ERR2221377.contigs.RAST.CDS.2062

130. Lysophospholipase L2 (2-acylglycerophosphotidate, n-C18:1), EC 3.1.1.5
   2-octadec-11-enoyl-sn-glycerol 3-phosphate + H2O -> Glycerol 3-phosphate + 2 H+ + octadecenoate (n-C18:1)  (cytosol)
   Genes: ERR2221377.contigs.RAST.CDS.2062

131. Lysophospholipase L2 (2-acylglycerophosphoethanolamine, n-C12:0), EC 3.1.1.5
   2-Acyl-sn-glycero-3-phosphoethanolamine (n-C12:0) + H2O -> laurate + sn-Glycero-3-phosphoethanolamine + H+  (cytosol)
   Genes: ERR2221377.contigs.RAST.CDS.2062

132. Lysophospholipase L2 (2-acylglycerophosphoethanolamine, n-C14:0), EC 3.1.1.5
   2-Acyl-sn-glycero-3-phosphoethanolamine (n-C14:0) + H2O -> sn-Glycero-3-phosphoethanolamine + H+ + tetradecanoate (n-C14:0)  (cytosol)
   Genes: ERR2221377.contigs.RAST.CDS.2062

133. Lysophospholipase L2 (2-acylglycerophosphoethanolamine, n-C14:1), EC 3.1.1.5
   2-Acyl-sn-glycero-3-phosphoethanolamine (n-C14:1) + H2O -> sn-Glycero-3-phosphoethanolamine + H+ + tetradecenoate (n-C14:1)  (cytosol)
   Genes: ERR2221377.contigs.RAST.CDS.2062

134. Lysophospholipase L2 (2-acylglycerophosphoethanolamine, n-C16:0), EC 3.1.1.5
   2-Acyl-sn-glycero-3-phosphoethanolamine (n-C16:0) + H2O -> sn-Glycero-3-phosphoethanolamine + H+ + Hexadecanoate (n-C16:0)  (cytosol)
   Genes: ERR2221377.contigs.RAST.CDS.2062

135. Lysophospholipase L2 (2-acylglycerophosphoethanolamine, n-C16:1), EC 3.1.1.5
   2-Acyl-sn-glycero-3-phosphoethanolamine (n-C16:1) + H2O -> sn-Glycero-3-phosphoethanolamine + H+ + Hexadecenoate (n-C16:1)  (cytosol)
   Genes: ERR2221377.contigs.RAST.CDS.2062

136. Lysophospholipase L2 (2-acylglycerophosphoethanolamine, n-C18:0), EC 3.1.1.5
   2-Acyl-sn-glycero-3-phosphoethanolamine (n-C18:0) + H2O -> sn-Glycero-3-phosphoethanolamine + H+ + octadecanoate (n-C18:0)  (cytosol)
   Genes: ERR2221377.contigs.RAST.CDS.2062

137. Lysophospholipase L2 (2-acylglycerophosphoethanolamine, n-C18:1), EC 3.1.1.5
   2-Acyl-sn-glycero-3-phosphoethanolamine (n-C18:1) + H2O -> sn-Glycero-3-phosphoethanolamine + H+ + octadecenoate (n-C18:1)  (cytosol)
   Genes: ERR2221377.contigs.RAST.CDS.2062

138. Lysophospholipase L2 (2-acylglycerophosphoglycerol, n-C12:0), EC 3.1.1.5
   2-Acyl-sn-glycero-3-phosphoglycerol (n-C12:0) + H2O -> laurate + Glycerophosphoglycerol + H+  (cytosol)
   Genes: ERR2221377.contigs.RAST.CDS.2062

139. Lysophospholipase L2 (2-acylglycerophosphoglycerol, n-C14:0), EC 3.1.1.5
   2-Acyl-sn-glycero-3-phosphoglycerol (n-C14:0) + H2O -> Glycerophosphoglycerol + H+ + tetradecanoate (n-C14:0)  (cytosol)
   Genes: ERR2221377.contigs.RAST.CDS.2062

140. Lysophospholipase L2 (2-acylglycerophosphoglycerol, n-C14:1), EC 3.1.1.5
   2-Acyl-sn-glycero-3-phosphoglycerol (n-C14:1) + H2O -> Glycerophosphoglycerol + H+ + tetradecenoate (n-C14:1)  (cytosol)
   Genes: ERR2221377.contigs.RAST.CDS.2062

141. Lysophospholipase L2 (2-acylglycerophosphoglycerol, n-C16:0), EC 3.1.1.5
   2-Acyl-sn-glycero-3-phosphoglycerol (n-C16:0) + H2O -> Glycerophosphoglycerol + H+ + Hexadecanoate (n-C16:0)  (cytosol)
   Genes: ERR2221377.contigs.RAST.CDS.2062

142. Lysophospholipase L2 (2-acylglycerophosphoglycerol, n-C16:1), EC 3.1.1.5
   2-Acyl-sn-glycero-3-phosphoglycerol (n-C16:1) + H2O -> Glycerophosphoglycerol + H+ + Hexadecenoate (n-C16:1)  (cytosol)
   Genes: ERR2221377.contigs.RAST.CDS.2062

143. Lysophospholipase L2 (2-acylglycerophosphoglycerol, n-C18:0), EC 3.1.1.5
   2-Acyl-sn-glycero-3-phosphoglycerol (n-C18:0) + H2O -> Glycerophosphoglycerol + H+ + octadecanoate (n-C18:0)  (cytosol)
   Genes: ERR2221377.contigs.RAST.CDS.2062

144. Lysophospholipase L2 (2-acylglycerophosphoglycerol, n-C18:1), EC 3.1.1.5
   2-Acyl-sn-glycero-3-phosphoglycerol (n-C18:1) + H2O -> Glycerophosphoglycerol + H+ + octadecenoate (n-C18:1)  (cytosol)
   Genes: ERR2221377.contigs.RAST.CDS.2062

Subsystem: Glycerophospholipid metabolism